Lactobacillus rhamnosus Lc 705 (Tjmoutinho/Lactobacillus): Lysine biosynthesis
Organism: Lacticaseibacillus rhamnosus Lc 705
8 reactions and 6 genes.
The model file names no subsystems; reactions are grouped by the subsystem or pathway that their identifiers have in BiGG, VMH, KEGG or MetaCyc, so a group may be only a fragment of its pathway.

1. Acetyl-L,L-diaminopimelate aminotransferase (rxn03086_c), EC 2.6.1.-
   2-Oxoglutarate + N-acetyl-LL-2,6-diaminopimelate ⇌ L-Glutamate + L-2-Acetamido-6-oxopimelate  (cytosol)
   Genes: 568704_._3_._peg_._2014 or 568704_._3_._peg_._758

2. Acetyl-CoA:L-2,3,4,5-tetrahydrodipicolinate N2-acetyltransferase (rxn03030_c), EC 2.3.1.89
   H2O + Acetyl-CoA + tetrahydrodipicolinate ⇌ CoA + L-2-Acetamido-6-oxopimelate  (cytosol)
   Genes: 568704_._3_._peg_._93

3. N6-Acetyl-LL-2,6-diaminoheptanedioate amidohydrolase (rxn01972_c), EC 3.5.1.47
   H2O + N-acetyl-LL-2,6-diaminopimelate ⇌ Acetate + LL-2,6-Diaminopimelate  (cytosol)
   Genes: 568704_._3_._peg_._92

4. LL-2,6-Diaminoheptanedioate 2-epimerase (rxn01974_c), EC 5.1.1.7
   LL-2,6-Diaminopimelate ⇌ meso-2,6-Diaminopimelate  (cytosol)
   Genes: 568704_._3_._peg_._96

5. meso-2,6-diaminoheptanedioate carboxy-lyase (L-lysine-forming) (rxn00313_c), EC 4.1.1.20
   H+ + meso-2,6-Diaminopimelate ⇌ CO2 + L-Lysine  (cytosol)
   Genes: 568704_._3_._peg_._94

6. UDP-N-acetylmuramoyl-L-alanyl-D-glutamate:(L)-meso-2,6-diaminoheptanedioate gamma-ligase (ADP-forming) (rxn02011_c), EC 6.3.2.13
   ATP + meso-2,6-Diaminopimelate + UDP-N-acetylmuramoyl-L-alanyl-D-glutamate → ADP + Phosphate + H+ + UDP-N-acetylmuramoyl-L-alanyl-D-gamma-glutamyl-meso-2-6-diaminopimelate  (cytosol)

7. UDP-N-acetylmuramoyl-L-alanyl-D-glutamyl-meso-2,6-diaminoheptanedioate:D-alanyl-D-alanine ligase(ADP-forming) (rxn03164_c), EC 6.3.2.10, 6.3.2.15
   ATP + Ala-Ala + UDP-N-acetylmuramoyl-L-alanyl-D-gamma-glutamyl-meso-2-6-diaminopimelate → ADP + Phosphate + H+ + UDP-N-acetylmuramoyl-L-alanyl-D-glutamyl-6-carboxy-L-lysyl-D-alanyl- D-alanine  (cytosol)

8. rxn03012 (rxn03012_c), EC 3.5.99.-
   L-2-Amino-6-oxopimelate → H2O + H+ + tetrahydrodipicolinate  (cytosol)

Genes: 568704_._3_._peg_._2014, 568704_._3_._peg_._758, 568704_._3_._peg_._93, 568704_._3_._peg_._96, 568704_._3_._peg_._92, 568704_._3_._peg_._94